Pathway: Biosynthesis of unsaturated fatty acids - Yersinia pestis Harbin35
KEGG pathway ypj01040
Organism: Yersinia pestis Harbin35 (Prokaryotes > Bacteria > Enterobacteria > Yersinia)
The steps and any description are KEGG's general ones. This genome's genes are matched to them by orthology.
Class: Metabolism > Lipid metabolism

Reactions:
  Palmitoyl-CoA => Hexadecanoic acid. Palmitoyl-CoA + H2O <=> CoA + Hexadecanoic acid (R01274, EC 3.1.2.2, 3.1.2.20, 3.1.2.-). Catalysed by acyl-CoA thioesterase I: CH55_1657; acyl-CoA thioesterase II: tesB (CH55_1719); acyl-CoA thioesterase: CH55_288.
